S-adenosyl-L-methionine salvage I in an organism or community that the file does not name
Subsystem of genome6 (anttonalberdi/metadeep), a genome-scale metabolic model of an organism or community that the file does not name. It holds 4 reactions and 3 genes.
The model file names no subsystems; reactions are grouped by the subsystem or pathway that their identifiers have in BiGG, VMH, KEGG or MetaCyc, so a group may be only a fragment of its pathway.

1. S-adenosylhomocysteine nucleosidase
   S-adenosyl-L-homocysteine + H2O => S-ribosyl-L-homocysteine + adenine  (cytosol)
   Genes: NODE_448_length_41610_cov_32.899940_36

2. S-ribosylhomocysteine lyase
   S-ribosyl-L-homocysteine => L-homocysteine + autoinducer 2  (cytosol)
   Genes: NODE_5_length_178483_cov_27.003492_7

3. 5-methyltetrahydropteroyltri-L-glutamate:L-homocysteine S-methyltransferase
   5-methyltetrahydropteroyl tri-L-glutamate + L-homocysteine => tetrahydropteroyl tri-L-glutamate + L-methionine  (cytosol)

4. methionine adenosyltransferase
   ATP + L-methionine + H2O => S-adenosyl-L-methionine + phosphate + diphosphate  (cytosol)
   Genes: NODE_20_length_141765_cov_40.212808_112